Transport, periplasmatic in Escherichia coli KTE100 (part 1 of 6)
Subsystem of AGORA2 Escherichia coli KTE100, a genome-scale metabolic model of Escherichia coli KTE100, version 2.01. It holds 1159 reactions.

- 1,5-Diaminopentane [extracellular space] <=> 1,5-Diaminopentane [periplasm]. 1,5-Diaminopentane diffusion extracellular to periplasm, no gene assigned.
- 1,5-Diaminopentane [cytosol] + H+ [periplasm] + L-lysine [periplasm] <=> 1,5-Diaminopentane [periplasm] + H+ [cytosol] + L-lysine [cytosol]. Lysine/Cadaverine antiporter, periplasmatic, no gene assigned.
- H+ [periplasm] + L-lysine [periplasm] <=> H+ [cytosol] + L-lysine [cytosol]. L-lysine reversible transport via proton symport, periplasmatic, no gene assigned.
- H+ [periplasm] + L-lysine [cytosol] => H+ [cytosol] + L-lysine [periplasm]. L-lysine transport out via proton antiport (cytoplasm to extracellular), periplasmatic, no gene assigned.
- L-lysine [extracellular space] <=> L-lysine [periplasm]. L-lysine diffusion extracellular to periplasm, no gene assigned.
- 1,5-Diaminopentane [cytosol] => 1,5-Diaminopentane [periplasm]. 1,5-Diaminopentane (cadaverine) export, periplasmatic, no gene assigned.
- 1-hydroxy S-ibuprofen-glucuronide [extracellular space] <=> 1-hydroxy S-ibuprofen-glucuronide [periplasm]. 1-hydroxy S-ibuprofen-glucuronide diffusion extracellular to periplasm, no gene assigned.
- 1-hydroxy S-ibuprofen-glucuronide [periplasm] + H+ [periplasm] => 1-hydroxy S-ibuprofen-glucuronide [cytosol] + H+ [cytosol]. Glucuronate transport in via proton symport (in),1-hydroxy S-ibuprofen-glucuronide, periplasmatic, no gene assigned.
- 1-hydroxy S-ibuprofen [cytosol] => 1-hydroxy S-ibuprofen [periplasm]. beta-glucuronidase reaction product export,1-hydroxy S-ibuprofen, periplasmatic, no gene assigned.
- 1-hydroxy S-ibuprofen [extracellular space] <=> 1-hydroxy S-ibuprofen [periplasm]. 1-hydroxy S-ibuprofen diffusion extracellular to periplasm, no gene assigned.
- 1-OH-midazolam-glucuronide [extracellular space] <=> 1-OH-midazolam-glucuronide [periplasm]. 1-OH-midazolam-glucuronide diffusion extracellular to periplasm, no gene assigned.
- 1-OH-midazolam-glucuronide [periplasm] + H+ [periplasm] => 1-OH-midazolam-glucuronide [cytosol] + H+ [cytosol]. Glucuronate transport in via proton symport 1-OH-midazolam-glucuronide, periplasmatic, no gene assigned.
- 1-OH-midazolam [cytosol] => 1-OH-midazolam [periplasm]. beta-glucuronidase reaction product export 1-OH-midazolam, periplasmatic, no gene assigned.
- 1-OH-midazolam [extracellular space] <=> 1-OH-midazolam [periplasm]. 1-OH-midazolam diffusion extracellular to periplasm, no gene assigned.
- 2-Dehydro-3-deoxy-D-gluconate [extracellular space] <=> 2-Dehydro-3-deoxy-D-gluconate [periplasm]. 2-Dehydro-3-deoxy-D-gluconate diffusion extracellular to periplasm, no gene assigned.
- 2-Dehydro-3-deoxy-D-gluconate [periplasm] + H+ [periplasm] <=> 2-Dehydro-3-deoxy-D-gluconate [cytosol] + H+ [cytosol]. 2-dehydro-3-deoxy-D-gluconate transport via proton symport, reversible, periplasmatic, no gene assigned.
- 2-Demethylmenaquinone 8 [extracellular space] <=> 2-Demethylmenaquinone 8 [periplasm]. 2-Demethylmenaquinone 8 diffusion extracellular to periplasm, no gene assigned.
- 2-Demethylmenaquinone 8 [periplasm] + ATP [cytosol] + H2O [cytosol] => 2-Demethylmenaquinone 8 [cytosol] + ADP [cytosol] + H+ [cytosol] + phosphate [cytosol]. 2-Demethylmenaquinone 8 uptake via ABC transporter, periplasmatic, no gene assigned.
- 2-hydroxy-atorvastatin-acyl-glucuronide [extracellular space] <=> 2-hydroxy-atorvastatin-acyl-glucuronide [periplasm]. 2-hydroxy-atorvastatin-acyl-glucuronide diffusion extracellular to periplasm, no gene assigned.
- 2-hydroxy-atorvastatin-acyl-glucuronide [periplasm] + H+ [periplasm] => 2-hydroxy-atorvastatin-acyl-glucuronide [cytosol] + H+ [cytosol]. Glucuronate transport in via proton symport 2-hydroxy-atorvastatin-acyl-glucuronide, periplasmatic, no gene assigned.
- 2-hydroxy-atorvastatin-acid / ortho-hydroxy-atorvastatin acid [cytosol] => 2-hydroxy-atorvastatin-acid / ortho-hydroxy-atorvastatin acid [periplasm]. beta-glucuronidase reaction product export 2-hydroxy-atorvastatin-acid / ortho-hydroxy-atorvastatin acid, periplasmatic, no gene assigned.
- 2-hydroxy-atorvastatin-acid / ortho-hydroxy-atorvastatin acid [extracellular space] <=> 2-hydroxy-atorvastatin-acid / ortho-hydroxy-atorvastatin acid [periplasm]. 2-hydroxy-atorvastatin-acid / ortho-hydroxy-atorvastatin acid diffusion extracellular to periplasm, no gene assigned.
- 2-hydroxy-atorvastatin-lactone-glucuronide [extracellular space] <=> 2-hydroxy-atorvastatin-lactone-glucuronide [periplasm]. 2-hydroxy-atorvastatin-lactone-glucuronide diffusion extracellular to periplasm, no gene assigned.
- 2-hydroxy-atorvastatin-lactone-glucuronide [periplasm] + H+ [periplasm] => 2-hydroxy-atorvastatin-lactone-glucuronide [cytosol] + H+ [cytosol]. Glucuronate transport in via proton symport 2-hydroxy-atorvastatin-lactone-glucuronide, periplasmatic, no gene assigned.
- 2-hydroxy-atorvastatin-lactone / ortho-hydroxy-atorvastatin lactone [cytosol] => 2-hydroxy-atorvastatin-lactone / ortho-hydroxy-atorvastatin lactone [periplasm]. beta-glucuronidase reaction product export 2-hydroxy-atorvastatin-lactone / ortho-hydroxy-atorvastatin lactone, periplasmatic, no gene assigned.
- 2-hydroxy-atorvastatin-lactone / ortho-hydroxy-atorvastatin lactone [extracellular space] <=> 2-hydroxy-atorvastatin-lactone / ortho-hydroxy-atorvastatin lactone [periplasm]. 2-hydroxy-atorvastatin-lactone / ortho-hydroxy-atorvastatin lactone diffusion extracellular to periplasm, no gene assigned.
- 2-hydroxy S-ibuprofen-glucuronide [extracellular space] <=> 2-hydroxy S-ibuprofen-glucuronide [periplasm]. 2-hydroxy S-ibuprofen-glucuronide diffusion extracellular to periplasm, no gene assigned.
- 2-hydroxy S-ibuprofen-glucuronide [periplasm] + H+ [periplasm] => 2-hydroxy S-ibuprofen-glucuronide [cytosol] + H+ [cytosol]. Glucuronate transport in via proton symport (in),2-hydroxy S-ibuprofen-glucuronide, periplasmatic, no gene assigned.
- 2-hydroxy-S-ibuprofen [cytosol] => 2-hydroxy-S-ibuprofen [periplasm]. beta-glucuronidase reaction product export,2-hydroxy-S-ibuprofen, periplasmatic, no gene assigned.
- 2-hydroxy-S-ibuprofen [extracellular space] <=> 2-hydroxy-S-ibuprofen [periplasm]. 2-hydroxy-S-ibuprofen diffusion extracellular to periplasm, no gene assigned.
- 2-Hydroxyphenylacetate [extracellular space] <=> 2-Hydroxyphenylacetate [periplasm]. 2-Hydroxyphenylacetate diffusion extracellular to periplasm, no gene assigned.
- 2-Hydroxyphenylacetate [periplasm] + H+ [periplasm] <=> 2-Hydroxyphenylacetate [cytosol] + H+ [cytosol]. 2-Hydroxyphenylacetate transport in via proton symport reversible, periplasmatic, no gene assigned.
- 2-Oxobutanoate [extracellular space] <=> 2-Oxobutanoate [periplasm]. 2-Oxobutanoate diffusion extracellular to periplasm, no gene assigned.
- 2-Oxobutanoate [periplasm] + H+ [periplasm] <=> 2-Oxobutanoate [cytosol] + H+ [cytosol]. 2-Oxobutanoate transport via proton symport, reversible, periplasmatic, no gene assigned.
- 2-Hydroxy Carbamazepine Glucuronide [extracellular space] <=> 2-Hydroxy Carbamazepine Glucuronide [periplasm]. 2-Hydroxy Carbamazepine Glucuronide diffusion extracellular to periplasm, no gene assigned.
- 2-Hydroxy Carbamazepine Glucuronide [periplasm] + H+ [periplasm] => 2-Hydroxy Carbamazepine Glucuronide [cytosol] + H+ [cytosol]. Glucuronate transport in via proton symport 2-Hydroxy Carbamazepine Glucuronide, periplasmatic, no gene assigned.
- 2-Hydroxycarbamazepine [cytosol] => 2-Hydroxycarbamazepine [periplasm]. beta-glucuronidase reaction product export 2-Hydroxycarbamazepine, periplasmatic, no gene assigned.
- 2-Hydroxycarbamazepine [extracellular space] <=> 2-Hydroxycarbamazepine [periplasm]. 2-Hydroxycarbamazepine diffusion extracellular to periplasm, no gene assigned.
- 2-Hydroxymetronidazole Glucuronide [extracellular space] <=> 2-Hydroxymetronidazole Glucuronide [periplasm]. 2-Hydroxymetronidazole Glucuronide diffusion extracellular to periplasm, no gene assigned.
- 2-Hydroxymetronidazole Glucuronide [periplasm] + H+ [periplasm] => 2-Hydroxymetronidazole Glucuronide [cytosol] + H+ [cytosol]. Glucuronate transport in via proton symport 2-Hydroxymetronidazole Glucuronide, periplasmatic, no gene assigned.
- 2-Hydroxymetronidazole [cytosol] => 2-Hydroxymetronidazole [periplasm]. beta-glucuronidase reaction product export 2-Hydroxymetronidazole, periplasmatic, no gene assigned.
- 2-Hydroxymetronidazole [extracellular space] <=> 2-Hydroxymetronidazole [periplasm]. 2-Hydroxymetronidazole diffusion extracellular to periplasm, no gene assigned.
- L-dopa [extracellular space] <=> L-dopa [periplasm]. L-dopa diffusion extracellular to periplasm, no gene assigned.
- L-dopa [periplasm] + Dopamine [cytosol] <=> L-dopa [cytosol] + Dopamine [periplasm]. L-Dopa/Dopamine antiport, periplasmatic, no gene assigned.
- Dopamine [extracellular space] <=> Dopamine [periplasm]. Dopamine diffusion extracellular to periplasm, no gene assigned.
- 3-hydroxy S-ibuprofen-glucuronide [extracellular space] <=> 3-hydroxy S-ibuprofen-glucuronide [periplasm]. 3-hydroxy S-ibuprofen-glucuronide diffusion extracellular to periplasm, no gene assigned.
- 3-hydroxy S-ibuprofen-glucuronide [periplasm] + H+ [periplasm] => 3-hydroxy S-ibuprofen-glucuronide [cytosol] + H+ [cytosol]. Glucuronate transport in via proton symport (in),3-hydroxy S-ibuprofen-glucuronide, periplasmatic, no gene assigned.
- 3-hydroxy S-ibuprofen [cytosol] => 3-hydroxy S-ibuprofen [periplasm]. beta-glucuronidase reaction product export,3-hydroxy S-ibuprofen, periplasmatic, no gene assigned.
- 3-hydroxy S-ibuprofen [extracellular space] <=> 3-hydroxy S-ibuprofen [periplasm]. 3-hydroxy S-ibuprofen diffusion extracellular to periplasm, no gene assigned.
- 3-methoxy-acetaminophen [cytosol] => 3-methoxy-acetaminophen [periplasm]. beta-glucuronidase reaction product export 3-methoxy-acetaminophen, periplasmatic, no gene assigned.
- 3-methoxy-acetaminophen [extracellular space] <=> 3-methoxy-acetaminophen [periplasm]. 3-methoxy-acetaminophen diffusion extracellular to periplasm, no gene assigned.
- 3-Hydroxy Carbamazepine Glucuronide [extracellular space] <=> 3-Hydroxy Carbamazepine Glucuronide [periplasm]. 3-Hydroxy Carbamazepine Glucuronide diffusion extracellular to periplasm, no gene assigned.
- 3-Hydroxy Carbamazepine Glucuronide [periplasm] + H+ [periplasm] => 3-Hydroxy Carbamazepine Glucuronide [cytosol] + H+ [cytosol]. Glucuronate transport in via proton symport 3-Hydroxy Carbamazepine Glucuronide, periplasmatic, no gene assigned.
- 3-Hydroxycarbamazepine [cytosol] => 3-Hydroxycarbamazepine [periplasm]. beta-glucuronidase reaction product export 3-Hydroxycarbamazepine, periplasmatic, no gene assigned.
- 3-Hydroxycarbamazepine [extracellular space] <=> 3-Hydroxycarbamazepine [periplasm]. 3-Hydroxycarbamazepine diffusion extracellular to periplasm, no gene assigned.
- 3-Hydroxydesloratadine Glucuronide [extracellular space] <=> 3-Hydroxydesloratadine Glucuronide [periplasm]. 3-Hydroxydesloratadine Glucuronide diffusion extracellular to periplasm, no gene assigned.
- 3-Hydroxydesloratadine Glucuronide [periplasm] + H+ [periplasm] => 3-Hydroxydesloratadine Glucuronide [cytosol] + H+ [cytosol]. Glucuronate transport in via proton symport 3-Hydroxydesloratadine Glucuronide, periplasmatic, no gene assigned.
- 3-Hydroxydesloratadine [cytosol] => 3-Hydroxydesloratadine [periplasm]. beta-glucuronidase reaction product export 3-Hydroxydesloratadine, periplasmatic, no gene assigned.
- 3-Hydroxydesloratadine [extracellular space] <=> 3-Hydroxydesloratadine [periplasm]. 3-Hydroxydesloratadine diffusion extracellular to periplasm, no gene assigned.
- 3-Hydroxy N-Desethylamiodarone Glucuronide (3-Hydroxy_MDEA_Glc) (M15) [extracellular space] <=> 3-Hydroxy N-Desethylamiodarone Glucuronide (3-Hydroxy_MDEA_Glc) (M15) [periplasm]. 3-Hydroxy N-Desethylamiodarone Glucuronide (3-Hydroxy_MDEA_Glc) (M15) diffusion extracellular to periplasm, no gene assigned.
- 3-Hydroxy N-Desethylamiodarone Glucuronide (3-Hydroxy_MDEA_Glc) (M15) [periplasm] + H+ [periplasm] => 3-Hydroxy N-Desethylamiodarone Glucuronide (3-Hydroxy_MDEA_Glc) (M15) [cytosol] + H+ [cytosol]. Glucuronate transport in via proton symport 3-Hydroxy N-Desethylamiodarone Glucuronide (3-Hydroxy_MDEA_Glc) (M15), periplasmatic, no gene assigned.
- 3-Hydroxy N-Desethylamiodarone (3-Hydroxy_MDEA) (M8) [cytosol] => 3-Hydroxy N-Desethylamiodarone (3-Hydroxy_MDEA) (M8) [periplasm]. beta-glucuronidase reaction product export 3-Hydroxy N-Desethylamiodarone (3-Hydroxy_MDEA) (M8), periplasmatic, no gene assigned.
- 3-Hydroxy N-Desethylamiodarone (3-Hydroxy_MDEA) (M8) [extracellular space] <=> 3-Hydroxy N-Desethylamiodarone (3-Hydroxy_MDEA) (M8) [periplasm]. 3-Hydroxy N-Desethylamiodarone (3-Hydroxy_MDEA) (M8) diffusion extracellular to periplasm, no gene assigned.
- 3-Hydroxymorphinan O-Glucuronide [extracellular space] <=> 3-Hydroxymorphinan O-Glucuronide [periplasm]. 3-Hydroxymorphinan O-Glucuronide diffusion extracellular to periplasm, no gene assigned.
- 3-Hydroxymorphinan O-Glucuronide [periplasm] + H+ [periplasm] => 3-Hydroxymorphinan O-Glucuronide [cytosol] + H+ [cytosol]. Glucuronate transport in via proton symport 3-Hydroxymorphinan O-Glucuronide, periplasmatic, no gene assigned.
- 3-Hydroxymorphinan [cytosol] => 3-Hydroxymorphinan [periplasm]. beta-glucuronidase reaction product export 3-Hydroxymorphinan, periplasmatic, no gene assigned.
- 3-Hydroxymorphinan [extracellular space] <=> 3-Hydroxymorphinan [periplasm]. 3-Hydroxymorphinan diffusion extracellular to periplasm, no gene assigned.
- 4-Aminobutanoate [extracellular space] <=> 4-Aminobutanoate [periplasm]. 4-Aminobutanoate diffusion extracellular to periplasm, no gene assigned.
- 4-Aminobutanoate [periplasm] + H+ [periplasm] => 4-Aminobutanoate [cytosol] + H+ [cytosol]. 4-aminobutyrate reversible transport in via proton symport, irreversible, periplasmatic, no gene assigned.
- 4-Aminobutanoate [cytosol] + L-glutamate [periplasm] <=> 4-Aminobutanoate [periplasm] + L-glutamate [cytosol]. 4-aminobutyrate/glutamate antiport, periplasmatic, no gene assigned.
- 4-Aminobenzoate [extracellular space] <=> 4-Aminobenzoate [periplasm]. 4-Aminobenzoate diffusion extracellular to periplasm, no gene assigned.
- 4-Aminobenzoate [periplasm] + H+ [periplasm] => 4-Aminobenzoate [cytosol] + H+ [cytosol]. 4-aminobenzoic acid transport via proton symport, periplasmatic, no gene assigned.
- 4-Dehydroxytempol 1-O-Glucuronide [extracellular space] <=> 4-Dehydroxytempol 1-O-Glucuronide [periplasm]. 4-Dehydroxytempol 1-O-Glucuronide diffusion extracellular to periplasm, no gene assigned.
- 4-Dehydroxytempol 1-O-Glucuronide [periplasm] + H+ [periplasm] => 4-Dehydroxytempol 1-O-Glucuronide [cytosol] + H+ [cytosol]. Glucuronate transport in via proton symport 4-Dehydroxytempol 1-O-Glucuronide, periplasmatic, no gene assigned.
- 4-Dehydroxytempol [cytosol] => 4-Dehydroxytempol [periplasm]. beta-glucuronidase reaction product export 4-Dehydroxytempol, periplasmatic, no gene assigned.
- 4-Dehydroxytempol [extracellular space] <=> 4-Dehydroxytempol [periplasm]. 4-Dehydroxytempol diffusion extracellular to periplasm, no gene assigned.
- 4-OH-midazolam-glucuronide [extracellular space] <=> 4-OH-midazolam-glucuronide [periplasm]. 4-OH-midazolam-glucuronide diffusion extracellular to periplasm, no gene assigned.
- 4-OH-midazolam-glucuronide [periplasm] + H+ [periplasm] => 4-OH-midazolam-glucuronide [cytosol] + H+ [cytosol]. Glucuronate transport in via proton symport 4-OH-midazolam-glucuronide, periplasmatic, no gene assigned.
- (4-hydroxyphenyl)acetaldehyde [extracellular space] <=> (4-hydroxyphenyl)acetaldehyde [periplasm]. (4-hydroxyphenyl)acetaldehyde diffusion extracellular to periplasm, no gene assigned.
- (4-hydroxyphenyl)acetaldehyde [periplasm] + H+ [periplasm] <=> (4-hydroxyphenyl)acetaldehyde [cytosol] + H+ [cytosol]. (4-hydroxyphenyl)acetaldehyde transport in via proton symport reversible, periplasmatic, no gene assigned.
- 4-OH-midazolam [cytosol] => 4-OH-midazolam [periplasm]. beta-glucuronidase reaction product export 4-OH-midazolam, periplasmatic, no gene assigned.
- 4-OH-midazolam [extracellular space] <=> 4-OH-midazolam [periplasm]. 4-OH-midazolam diffusion extracellular to periplasm, no gene assigned.
- 4-Hydroxydiclofenac Glucuronide [extracellular space] <=> 4-Hydroxydiclofenac Glucuronide [periplasm]. 4-Hydroxydiclofenac Glucuronide diffusion extracellular to periplasm, no gene assigned.
- 4-Hydroxydiclofenac Glucuronide [periplasm] + H+ [periplasm] => 4-Hydroxydiclofenac Glucuronide [cytosol] + H+ [cytosol]. Glucuronate transport in via proton symport 4-Hydroxydiclofenac Glucuronide, periplasmatic, no gene assigned.
- 4-Hydroxydiclofenac [cytosol] => 4-Hydroxydiclofenac [periplasm]. beta-glucuronidase reaction product export 4-Hydroxydiclofenac, periplasmatic, no gene assigned.
- 4-Hydroxydiclofenac [extracellular space] <=> 4-Hydroxydiclofenac [periplasm]. 4-Hydroxydiclofenac diffusion extracellular to periplasm, no gene assigned.
- 4-Hydroxybenzyl Ketoprofen Glucuronide [extracellular space] <=> 4-Hydroxybenzyl Ketoprofen Glucuronide [periplasm]. 4-Hydroxybenzyl Ketoprofen Glucuronide diffusion extracellular to periplasm, no gene assigned.
- 4-Hydroxybenzyl Ketoprofen Glucuronide [periplasm] + H+ [periplasm] => 4-Hydroxybenzyl Ketoprofen Glucuronide [cytosol] + H+ [cytosol]. Glucuronate transport in via proton symport 4-Hydroxybenzyl Ketoprofen Glucuronide, periplasmatic, no gene assigned.
- 4-Hydroxybenzyl Ketoprofen [cytosol] => 4-Hydroxybenzyl Ketoprofen [periplasm]. beta-glucuronidase reaction product export 4-Hydroxybenzyl Ketoprofen, periplasmatic, no gene assigned.
- 4-Hydroxybenzyl Ketoprofen [extracellular space] <=> 4-Hydroxybenzyl Ketoprofen [periplasm]. 4-Hydroxybenzyl Ketoprofen diffusion extracellular to periplasm, no gene assigned.
- 4-Hydroxy Levamisole Glucuronide [extracellular space] <=> 4-Hydroxy Levamisole Glucuronide [periplasm]. 4-Hydroxy Levamisole Glucuronide diffusion extracellular to periplasm, no gene assigned.
- 4-Hydroxy Levamisole Glucuronide [periplasm] + H+ [periplasm] => 4-Hydroxy Levamisole Glucuronide [cytosol] + H+ [cytosol]. Glucuronate transport in via proton symport 4-Hydroxy Levamisole Glucuronide, periplasmatic, no gene assigned.
- 4-Hydroxy Levamisole (M1) [cytosol] => 4-Hydroxy Levamisole (M1) [periplasm]. beta-glucuronidase reaction product export 4-Hydroxy Levamisole (M1), periplasmatic, no gene assigned.
- 4-Hydroxy Levamisole (M1) [extracellular space] <=> 4-Hydroxy Levamisole (M1) [periplasm]. 4-Hydroxy Levamisole (M1) diffusion extracellular to periplasm, no gene assigned.
- 4-Hydroxymethamphetamine Glucuronide [extracellular space] <=> 4-Hydroxymethamphetamine Glucuronide [periplasm]. 4-Hydroxymethamphetamine Glucuronide diffusion extracellular to periplasm, no gene assigned.
- 4-Hydroxymethamphetamine Glucuronide [periplasm] + H+ [periplasm] => 4-Hydroxymethamphetamine Glucuronide [cytosol] + H+ [cytosol]. Glucuronate transport in via proton symport 4-Hydroxymethamphetamine Glucuronide, periplasmatic, no gene assigned.
- 4-Hydroxymethamphetamine [cytosol] => 4-Hydroxymethamphetamine [periplasm]. beta-glucuronidase reaction product export 4-Hydroxymethamphetamine, periplasmatic, no gene assigned.
- 4-Hydroxymethamphetamine [extracellular space] <=> 4-Hydroxymethamphetamine [periplasm]. 4-Hydroxymethamphetamine diffusion extracellular to periplasm, no gene assigned.
- 4-Hydroxypropranolol Glucuronide [extracellular space] <=> 4-Hydroxypropranolol Glucuronide [periplasm]. 4-Hydroxypropranolol Glucuronide diffusion extracellular to periplasm, no gene assigned.
- 4-Hydroxypropranolol Glucuronide [periplasm] + H+ [periplasm] => 4-Hydroxypropranolol Glucuronide [cytosol] + H+ [cytosol]. Glucuronate transport in via proton symport 4-Hydroxypropranolol Glucuronide, periplasmatic, no gene assigned.
- 4-Hydroxypropanolol [cytosol] => 4-Hydroxypropanolol [periplasm]. beta-glucuronidase reaction product export 4-Hydroxypropanolol, periplasmatic, no gene assigned.
- 4-Hydroxypropanolol [extracellular space] <=> 4-Hydroxypropanolol [periplasm]. 4-Hydroxypropanolol diffusion extracellular to periplasm, no gene assigned.
- 4-Hydroxy Triazolam Glucuronide [extracellular space] <=> 4-Hydroxy Triazolam Glucuronide [periplasm]. 4-Hydroxy Triazolam Glucuronide diffusion extracellular to periplasm, no gene assigned.
- 4-Hydroxy Triazolam Glucuronide [periplasm] + H+ [periplasm] => 4-Hydroxy Triazolam Glucuronide [cytosol] + H+ [cytosol]. Glucuronate transport in via proton symport 4-Hydroxy Triazolam Glucuronide, periplasmatic, no gene assigned.
- 4-Hydroxytriazolam [cytosol] => 4-Hydroxytriazolam [periplasm]. beta-glucuronidase reaction product export 4-Hydroxytriazolam, periplasmatic, no gene assigned.
- 4-Hydroxytriazolam [extracellular space] <=> 4-Hydroxytriazolam [periplasm]. 4-Hydroxytriazolam diffusion extracellular to periplasm, no gene assigned.
- 4-Hydroxyvoriconazole Glucuronide [extracellular space] <=> 4-Hydroxyvoriconazole Glucuronide [periplasm]. 4-Hydroxyvoriconazole Glucuronide diffusion extracellular to periplasm, no gene assigned.
- 4-Hydroxyvoriconazole Glucuronide [periplasm] + H+ [periplasm] => 4-Hydroxyvoriconazole Glucuronide [cytosol] + H+ [cytosol]. Glucuronate transport in via proton symport 4-Hydroxyvoriconazole Glucuronide, periplasmatic, no gene assigned.
- 4-Hydroxyvoriconazole [cytosol] => 4-Hydroxyvoriconazole [periplasm]. beta-glucuronidase reaction product export 4-Hydroxyvoriconazole, periplasmatic, no gene assigned.
- 4-Hydroxyvoriconazole [extracellular space] <=> 4-Hydroxyvoriconazole [periplasm]. 4-Hydroxyvoriconazole diffusion extracellular to periplasm, no gene assigned.
- 5-Aminosalicylic Acid (Mesalamine) [extracellular space] <=> 5-Aminosalicylic Acid (Mesalamine) [periplasm]. 5-aminosalicylic acid (Mesalamine) diffusion extracellular to periplasm, no gene assigned.
- 5-Aminosalicylic Acid (Mesalamine) [periplasm] <=> 5-Aminosalicylic Acid (Mesalamine) [cytosol]. 5-aminosalicylic acid permease, periplasmatic, no gene assigned.
- 5-Fluorouracil [extracellular space] <=> 5-Fluorouracil [periplasm]. 5-Fluorouracil diffusion extracellular to periplasm, no gene assigned.
- 5-Fluorouracil [periplasm] <=> 5-Fluorouracil [cytosol]. 5-Fluorouracil transport via Faciliated Diffusion, periplasmatic, no gene assigned.
- 5-Methyltetrahydrofolate [extracellular space] <=> 5-Methyltetrahydrofolate [periplasm]. 5-Methyltetrahydrofolate diffusion extracellular to periplasm, no gene assigned.
- 5-hydroxy-fluvastatin-glucuronide [extracellular space] <=> 5-hydroxy-fluvastatin-glucuronide [periplasm]. 5-hydroxy-fluvastatin-glucuronide diffusion extracellular to periplasm, no gene assigned.
- 5-hydroxy-fluvastatin-glucuronide [periplasm] + H+ [periplasm] => 5-hydroxy-fluvastatin-glucuronide [cytosol] + H+ [cytosol]. Glucuronate transport in via proton symport 5-hydroxy-fluvastatin-glucuronide, periplasmatic, no gene assigned.
- 5-hydroxy-fluvastatin [cytosol] => 5-hydroxy-fluvastatin [periplasm]. beta-glucuronidase reaction product export 5-hydroxy-fluvastatin, periplasmatic, no gene assigned.
- 5-hydroxy-fluvastatin [extracellular space] <=> 5-hydroxy-fluvastatin [periplasm]. 5-hydroxy-fluvastatin diffusion extracellular to periplasm, no gene assigned.
- 5-Hydroxy-Sulfapyridine-O-Glucuronide [extracellular space] <=> 5-Hydroxy-Sulfapyridine-O-Glucuronide [periplasm]. 5-Hydroxy-Sulfapyridine-O-Glucuronide diffusion extracellular to periplasm, no gene assigned.
- 5-Hydroxy-Sulfapyridine-O-Glucuronide [periplasm] + H+ [periplasm] => 5-Hydroxy-Sulfapyridine-O-Glucuronide [cytosol] + H+ [cytosol]. Glucuronate transport in via proton symport 5-Hydroxy-Sulfapyridine-O-Glucuronide, periplasmatic, no gene assigned.
- 5-Hydroxy-Sulfapyridine [cytosol] => 5-Hydroxy-Sulfapyridine [periplasm]. beta-glucuronidase reaction product export 5-Hydroxy-Sulfapyridine, periplasmatic, no gene assigned.
- 5-Hydroxy-Sulfapyridine [extracellular space] <=> 5-Hydroxy-Sulfapyridine [periplasm]. 5-Hydroxy-Sulfapyridine diffusion extracellular to periplasm, no gene assigned.
- 6-beta-OH-gliclazide-glucuronide [extracellular space] <=> 6-beta-OH-gliclazide-glucuronide [periplasm]. 6-beta-OH-gliclazide-glucuronide diffusion extracellular to periplasm, no gene assigned.
- 6-beta-OH-gliclazide-glucuronide [periplasm] + H+ [periplasm] => 6-beta-OH-gliclazide-glucuronide [cytosol] + H+ [cytosol]. Glucuronate transport in via proton symport 6-beta-OH-gliclazide-glucuronide, periplasmatic, no gene assigned.
- 6-beta-OH-gliclazide [cytosol] => 6-beta-OH-gliclazide [periplasm]. beta-glucuronidase reaction product export 6-beta-OH-gliclazide, periplasmatic, no gene assigned.
- 6-beta-OH-gliclazide [extracellular space] <=> 6-beta-OH-gliclazide [periplasm]. 6-beta-OH-gliclazide diffusion extracellular to periplasm, no gene assigned.
- 6-hydroxy-fluvastatin-glucuronide [extracellular space] <=> 6-hydroxy-fluvastatin-glucuronide [periplasm]. 6-hydroxy-fluvastatin-glucuronide diffusion extracellular to periplasm, no gene assigned.
- 6-hydroxy-fluvastatin-glucuronide [periplasm] + H+ [periplasm] => 6-hydroxy-fluvastatin-glucuronide [cytosol] + H+ [cytosol]. Glucuronate transport in via proton symport 6-hydroxy-fluvastatin-glucuronide, periplasmatic, no gene assigned.
- 6-hydroxy-fluvastatin [cytosol] => 6-hydroxy-fluvastatin [periplasm]. beta-glucuronidase reaction product export 6-hydroxy-fluvastatin, periplasmatic, no gene assigned.
- 6-hydroxy-fluvastatin [extracellular space] <=> 6-hydroxy-fluvastatin [periplasm]. 6-hydroxy-fluvastatin diffusion extracellular to periplasm, no gene assigned.
- 7-Aminoclonazepam [extracellular space] <=> 7-Aminoclonazepam [periplasm]. 7-Aminoclonazepam diffusion extracellular to periplasm, no gene assigned.
- 7-beta-OH-gliclazide-glucuronide [extracellular space] <=> 7-beta-OH-gliclazide-glucuronide [periplasm]. 7-beta-OH-gliclazide-glucuronide diffusion extracellular to periplasm, no gene assigned.
- 7-beta-OH-gliclazide-glucuronide [periplasm] + H+ [periplasm] => 7-beta-OH-gliclazide-glucuronide [cytosol] + H+ [cytosol]. Glucuronate transport in via proton symport (in),7-beta-OH-gliclazide-glucuronide, periplasmatic, no gene assigned.
- 7-beta-OH-gliclazide [cytosol] => 7-beta-OH-gliclazide [periplasm]. beta-glucuronidase reaction product export,7-beta-OH-gliclazide, periplasmatic, no gene assigned.
- 7-beta-OH-gliclazide [extracellular space] <=> 7-beta-OH-gliclazide [periplasm]. 7-beta-OH-gliclazide diffusion extracellular to periplasm, no gene assigned.
- 7-Dehydrochenodeoxycholate [extracellular space] <=> 7-Dehydrochenodeoxycholate [periplasm]. 7-Dehydrochenodeoxycholate diffusion extracellular to periplasm, no gene assigned.
- 3alpha,12alpha-Dihydroxy-7-oxo-5beta-cholanate [extracellular space] <=> 3alpha,12alpha-Dihydroxy-7-oxo-5beta-cholanate [periplasm]. 3alpha,12alpha-Dihydroxy-7-oxo-5beta-cholanate diffusion extracellular to periplasm, no gene assigned.
- 3alpha,12alpha-Dihydroxy-7-oxo-5beta-cholanate [periplasm] + H+ [periplasm] <=> 3alpha,12alpha-Dihydroxy-7-oxo-5beta-cholanate [cytosol] + H+ [cytosol]. Bile acid transport, 7-Dehydrocholate, periplasmatic, no gene assigned.
- 7-hydroxy-Efavirenz Glucuronide [extracellular space] <=> 7-hydroxy-Efavirenz Glucuronide [periplasm]. 7-hydroxy-Efavirenz Glucuronide diffusion extracellular to periplasm, no gene assigned.
- 7-hydroxy-Efavirenz Glucuronide [periplasm] + H+ [periplasm] => 7-hydroxy-Efavirenz Glucuronide [cytosol] + H+ [cytosol]. Glucuronate transport in via proton symport 7-hydroxy-Efavirenz Glucuronide, periplasmatic, no gene assigned.
- 7-hydroxy-Efavirenz [cytosol] => 7-hydroxy-Efavirenz [periplasm]. beta-glucuronidase reaction product export 7-hydroxy-Efavirenz, periplasmatic, no gene assigned.
- 7-hydroxy-Efavirenz [extracellular space] <=> 7-hydroxy-Efavirenz [periplasm]. 7-hydroxy-Efavirenz diffusion extracellular to periplasm, no gene assigned.
- 8,14-Dihydroxyefavirenz Glucuronide [extracellular space] <=> 8,14-Dihydroxyefavirenz Glucuronide [periplasm]. 8,14-Dihydroxyefavirenz Glucuronide diffusion extracellular to periplasm, no gene assigned.
- 8,14-Dihydroxyefavirenz Glucuronide [periplasm] + H+ [periplasm] => 8,14-Dihydroxyefavirenz Glucuronide [cytosol] + H+ [cytosol]. Glucuronate transport in via proton symport 8 14-Dihydroxyefavirenz Glucuronide, periplasmatic, no gene assigned.
- 8,14-Dihydroxyefavirenz [cytosol] => 8,14-Dihydroxyefavirenz [periplasm]. beta-glucuronidase reaction product export 8 14-Dihydroxyefavirenz, periplasmatic, no gene assigned.
- 8,14-Dihydroxyefavirenz [extracellular space] <=> 8,14-Dihydroxyefavirenz [periplasm]. 8,14-Dihydroxyefavirenz diffusion extracellular to periplasm, no gene assigned.
- 8-hydroxy-Efavirenz Glucuronide [extracellular space] <=> 8-hydroxy-Efavirenz Glucuronide [periplasm]. 8-hydroxy-Efavirenz Glucuronide diffusion extracellular to periplasm, no gene assigned.
- 8-hydroxy-Efavirenz Glucuronide [periplasm] + H+ [periplasm] => 8-hydroxy-Efavirenz Glucuronide [cytosol] + H+ [cytosol]. Glucuronate transport in via proton symport 8-hydroxy-Efavirenz Glucuronide, periplasmatic, no gene assigned.
- 8-hydroxy-Efavirenz [cytosol] => 8-hydroxy-Efavirenz [periplasm]. beta-glucuronidase reaction product export 8-hydroxy-Efavirenz, periplasmatic, no gene assigned.
- 8-hydroxy-Efavirenz [extracellular space] <=> 8-hydroxy-Efavirenz [periplasm]. 8-hydroxy-Efavirenz diffusion extracellular to periplasm, no gene assigned.
- N-Acetyl-5-Aminosalicylic Acid [cytosol] <=> N-Acetyl-5-Aminosalicylic Acid [periplasm]. N-Acetyl-5-Aminosalicylic Acid permease, periplasmatic, no gene assigned.
- N-Acetyl-5-Aminosalicylic Acid [extracellular space] <=> N-Acetyl-5-Aminosalicylic Acid [periplasm]. N-Acetyl-5-Aminosalicylic Acid diffusion extracellular to periplasm, no gene assigned.
- Acetoacetate [extracellular space] <=> Acetoacetate [periplasm]. acetoacetate diffusion extracellular to periplasm, no gene assigned.
- Acetoacetate [periplasm] + H+ [periplasm] <=> Acetoacetate [cytosol] + H+ [cytosol]. Acetoacetate Transport via Proton Symport, periplasmatic, no gene assigned.
- Acetaldehyde [extracellular space] <=> Acetaldehyde [periplasm]. acetaldehyde diffusion extracellular to periplasm, no gene assigned.
- Acetaldehyde [periplasm] <=> Acetaldehyde [cytosol]. Acetaldehyde Reversible Transport, periplasmatic, no gene assigned.
- N-acetyl-D-glucosamine [extracellular space] <=> N-acetyl-D-glucosamine [periplasm]. N-acetyl-D-glucosamine diffusion extracellular to periplasm, no gene assigned.
- N-acetyl-D-glucosamine [periplasm] + Phosphoenolpyruvate [cytosol] => N-acetyl-D-glucosamine 6-phosphate(2-) [cytosol] + Pyruvate [cytosol]. N-Acetyl-D-glucosamine transport via PEP:Pyr PTS, periplasmatic, no gene assigned.
- N-Acetylisoniazid [cytosol] <=> N-Acetylisoniazid [periplasm]. N-Acetylisoniazid permease, periplasmatic, no gene assigned.
- N-Acetylisoniazid [extracellular space] <=> N-Acetylisoniazid [periplasm]. N-Acetylisoniazid diffusion extracellular to periplasm, no gene assigned.
- Acetaminophen glucuronide [extracellular space] <=> Acetaminophen glucuronide [periplasm]. Acetaminophen glucuronide diffusion extracellular to periplasm, no gene assigned.
- Acetaminophen glucuronide [periplasm] + H+ [periplasm] => Acetaminophen glucuronide [cytosol] + H+ [cytosol]. Glucuronate transport in via proton symport Acetaminophen glucuronide, periplasmatic, no gene assigned.
- Acetaminophen Glucuronide [extracellular space] <=> Acetaminophen Glucuronide [periplasm]. Acetaminophen Glucuronide diffusion extracellular to periplasm, no gene assigned.
- Acetaminophen Glucuronide [periplasm] + H+ [periplasm] => Acetaminophen Glucuronide [cytosol] + H+ [cytosol]. Glucuronate transport in via proton symport Acetaminophen Glucuronide, periplasmatic, no gene assigned.
- acetaminophen/ paracetamol [cytosol] => acetaminophen/ paracetamol [periplasm]. beta-glucuronidase reaction product export Acetaminophen, periplasmatic, no gene assigned.
- acetaminophen/ paracetamol [extracellular space] <=> acetaminophen/ paracetamol [periplasm]. acetaminophen/ paracetamol diffusion extracellular to periplasm, no gene assigned.
- Acetyl 4-Aminobenzoylglycine Glucuronide [extracellular space] <=> Acetyl 4-Aminobenzoylglycine Glucuronide [periplasm]. Acetyl 4-Aminobenzoylglycine Glucuronide diffusion extracellular to periplasm, no gene assigned.
- Acetyl 4-Aminobenzoylglycine Glucuronide [periplasm] + H+ [periplasm] => Acetyl 4-Aminobenzoylglycine Glucuronide [cytosol] + H+ [cytosol]. Glucuronate transport in via proton symport Acetyl 4-Aminobenzoylglycine Glucuronide, periplasmatic, no gene assigned.
- Acetyl 4-Aminobenzoylglycine [cytosol] => Acetyl 4-Aminobenzoylglycine [periplasm]. beta-glucuronidase reaction product export Acetyl 4-Aminobenzoylglycine, periplasmatic, no gene assigned.
- Acetyl 4-Aminobenzoylglycine [extracellular space] <=> Acetyl 4-Aminobenzoylglycine [periplasm]. Acetyl 4-Aminobenzoylglycine diffusion extracellular to periplasm, no gene assigned.
- Acetate [extracellular space] <=> Acetate [periplasm]. acetate diffusion extracellular to periplasm, no gene assigned.
- Acetate [periplasm] <=> Acetate [cytosol]. acetate transporter, periplasmatic, no gene assigned.
- Adenosine [extracellular space] <=> Adenosine [periplasm]. Adenosine diffusion extracellular to periplasm, no gene assigned.
- Adenosine [periplasm] + H+ [periplasm] <=> Adenosine [cytosol] + H+ [cytosol]. Adenosine Transport Cnt3, periplasmatic, no gene assigned.
- Adenosylcobalamin [extracellular space] <=> Adenosylcobalamin [periplasm]. Adenosylcobalamin diffusion extracellular to periplasm, no gene assigned.
- Adenosylcobalamin [periplasm] + ATP [cytosol] + H2O [cytosol] => Adenosylcobalamin [cytosol] + ADP [cytosol] + H+ [cytosol] + phosphate [cytosol]. Adenosylcobalamin transport via ABC system, periplasmatic, no gene assigned.
- Adenosylcobalamin [cytosol] => Adenosylcobalamin [periplasm]. Release of B12 by SIMPle Diffusion, periplasmatic, no gene assigned.
- 2-Oxoglutarate [extracellular space] <=> 2-Oxoglutarate [periplasm]. 2-Oxoglutarate diffusion extracellular to periplasm, no gene assigned.